Aflatoxin biosynthesis in Chlamydia psittaci M56
Subsystem of Path2Models BMID000000142469, a genome-scale metabolic model of Chlamydia psittaci M56. It holds 1 reaction and 4 genes.
The model assigns no subsystems; reactions are grouped by the KEGG pathway of their KEGG reaction, so a group may be only a fragment of its pathway. Arrows are two-way because the pipeline did not curate directions.

1. Acetyl-CoA:carbon-dioxide ligase (ADP-forming), EC 6.4.1.2
   H(+) + malonyl-CoA(5-) + ADP + phosphate <-> acetyl-CoA(4-) + ATP + bicarbonate  (intracellular)
   Genes: B602_0376 or B602_0413 or B602_0599 or B602_0600

Genes: B602_0376, B602_0413, B602_0599, B602_0600